universe_cyanobacteria (cdanielmachado/carveme): Terpenoid backbone biosynthesis
Organism: an organism or community that the file does not name
8 reactions.
The model file names no subsystems; reactions are grouped by the subsystem or pathway that their identifiers have in BiGG, VMH, KEGG or MetaCyc, so a group may be only a fragment of its pathway.

1. MECDPDH4E
   2-C-methyl-D-erythritol 2,4-cyclodiphosphate + Reduced ferredoxin + H+ <-> Oxidized ferredoxin + 1-hydroxy-2-methyl-2-(E)-butenyl 4-diphosphate + H2O  (cytosol)

2. 1-hydroxy-2-methyl-2-(E)-butenyl 4-diphosphate reductase (dmpp), EC 1.17.1.2
   1-hydroxy-2-methyl-2-(E)-butenyl 4-diphosphate + H+ + NADPH -> Dimethylallyl diphosphate + H2O + NADP+  (cytosol)

3. 1-hydroxy-2-methyl-2-(E)-butenyl 4-diphosphate reductase (ipdp), EC 1.17.1.2
   1-hydroxy-2-methyl-2-(E)-butenyl 4-diphosphate + H+ + NADPH -> H2O + Isopentenyl diphosphate + NADP+  (cytosol)

4. Geranylgeranyltranstransferase, EC 2.5.1.81
   Geranylgeranyl diphosphate + Isopentenyl diphosphate -> All trans Pentaprenyl diphosphate + Diphosphate  (cytosol)

5. Trans pentaprenyltranstransferase, EC 2.5.1.-
   Isopentenyl diphosphate + All trans Pentaprenyl diphosphate -> All trans Hexaprenyl diphosphate + Diphosphate  (cytosol)

6. 2C-methyl-D-erythritol 2,4 cyclodiphosphate dehydratase
   2-C-methyl-D-erythritol 2,4-cyclodiphosphate + NADPH -> 1-hydroxy-2-methyl-2-(E)-butenyl 4-diphosphate + H2O + NADP+  (cytosol)

7. MVNOR
   CoA + (R)-mevalonate + NAD+ -> 3 H+ + Hydroxymethylglutaryl CoA + NADH  (cytosol)

8. Hydroxymethylglutaryl-CoA lyase, EC 4.1.3.4
   Hydroxymethylglutaryl CoA -> Acetoacetate + Acetyl-CoA  (cytosol)